Polyketide sugar unit biosynthesis in Pseudomonas aeruginosa M18
Subsystem of Path2Models BMID000000142441, a genome-scale metabolic model of Pseudomonas aeruginosa M18. It holds 4 reactions and 5 genes.
The model assigns no subsystems; reactions are grouped by the KEGG pathway of their KEGG reaction, so a group may be only a fragment of its pathway. Arrows are two-way because the pipeline did not curate directions.

1. dTDP-6-deoxy-L-talose:NADP+ 4-oxidoreductase, EC 1.1.1.133, 1.1.1.134
   H(+) + dTDP-4-dehydro-6-deoxy-L-mannose(2-) + NADPH ⇌ NADP(+) + dTDP-6-deoxy-beta-L-mannose  (intracellular)
   Genes: PAM18_0871 or PAM18_5279
   KEGG R02776, R02777

2. dTDP-4-dehydro-6-deoxy-D-glucose 3,5-epimerase, EC 5.1.3.13
   dTDP-4-dehydro-6-deoxy-L-mannose(2-) ⇌ dTDP-4-dehydro-6-deoxy-alpha-D-glucose  (intracellular)
   Genes: PAM18_5281
   KEGG R06514

3. dTDPglucose 4,6-hydro-lyase, EC 4.2.1.46
   H2O + dTDP-4-dehydro-6-deoxy-alpha-D-glucose ⇌ dTDP-alpha-D-glucose  (intracellular)
   Genes: PAM18_5278
   KEGG R06513

4. dTTP:alpha-D-glucose-1-phosphate thymidylyltransferase, EC 2.7.7.24, 2.7.7.33
   H(+) + diphosphate(3-) + dTDP-alpha-D-glucose ⇌ H(+) + dTTP(3-) + alpha-D-glucose 1-phosphate(2-)  (intracellular)
   Genes: PAM18_5280
   KEGG R02328